# Cardiolipin Biosynthesis CL(14:0/16:0/18:2(9Z,12Z)/20:4(5Z,8Z,11Z,14Z)) (PW201504)

Organism: Homo sapiens
Category: Metabolic

## Summary
Cardiolipin (CL) is an important component of the inner mitochondrial membrane where it constitutes about 20% of the total lipid composition. It is essential for the optimal function of numerous enzymes that are involved in mitochondrial energy metabolism (Wikipedia). Cardiolipin biosynthesis occurs mainly in the mitochondria, but there also exists an alternative synthesis route for CDP-diacylglycerol that takes place in the endoplasmic reticulum. This second route may supplement this pathway. All membrane-localized enzymes are coloured dark green in the image. First, dihydroxyacetone phosphate (or glycerone phosphate) from glycolysis is used by the cytosolic enzyme glycerol-3-phosphate dehydrogenase [NAD(+)] to synthesize sn-glycerol 3-phosphate. Second, the mitochondrial outer membrane enzyme glycerol-3-phosphate acyltransferase esterifies an acyl-group to the sn-1 position of sn-glycerol 3-phosphate to form 1-acyl-sn-glycerol 3-phosphate (lysophosphatidic acid or LPA). Third, the enzyme 1-acyl-sn-glycerol-3-phosphate acyltransferase converts LPA into phosphatidic acid (PA or 1,2-diacyl-sn-glycerol 3-phosphate) by esterifying an acyl-group to the sn-2 position of the glycerol backbone. PA is then transferred to the inner mitochondrial membrane to continue cardiolipin synthesis. Fourth, magnesium-dependent phosphatidate cytidylyltransferase catalyzes the conversion of PA into CDP-diacylglycerol. Fifth, CDP-diacylglycerol--glycerol-3-phosphate 3-phosphatidyltransferase synthesizes phosphatidylglycerophosphate (PGP). Sixth, phosphatidylglycerophosphatase and protein-tyrosine phosphatase dephosphorylates PGP to form phosphatidylglycerol (PG). Last, cardiolipin synthase catalyzes the synthesis of cardiolipin by transferring a phosphatidyl group from a second CDP-diacylglycerol to PG. It requires a divalent metal cation cofactor.

## Reactions among these elements
1. Dihydroxyacetone phosphate + NADH => Glycerol 3-phosphate + NAD; enzyme: Glycerol-3-phosphate dehydrogenase [NAD(+)], cytoplasmic (GPD1)
2. CDP-DG(14:0/16:0) + Glycerol 3-phosphate => PGP(14:0/16:0) + Cytidine monophosphate; enzyme: CDP-diacylglycerol--glycerol-3-phosphate 3-phosphatidyltransferase, mitochondrial
3. Tetradecanoyl-CoA  + Glycerol 3-phosphate => Coenzyme A + LysoPA(14:0/0:0); enzyme: Glycerol-3-phosphate acyltransferase (GPAM), glycerol-3-phosphate acyltransferase

## Proteins
Glycerol-3-phosphate dehydrogenase [NAD(+)], cytoplasmic (GPD1, P21695); 1-Acyl-sn-glycerol-3-phosphate acyltransferase epsilon (AGPAT5, Q9NUQ2); Phosphatidate cytidylyltransferase 2 (CDS2, O95674); CDP-diacylglycerol--glycerol-3-phosphate 3-phosphatidyltransferase, mitochondrial (PGS1, Q32NB8); Phosphatidylglycerophosphatase and protein-tyrosine phosphatase 1 (PTPMT1, Q8WUK0); Cardiolipin synthase (CRLS1, Q9UJA2); Glycerol-3-phosphate acyltransferase

## Genes in the diagram
GPAM

## Metabolites
CDP-DG(14:0/16:0); CDP-DG(18:2(9Z,12Z)/20:4(5Z,8Z,11Z,14Z)); CL(14:0/16:0/18:2(9Z,12Z)/20:4(5Z,8Z,11Z,14Z)); Coenzyme A; Cytidine monophosphate; Cytidine triphosphate; Dihydroxyacetone phosphate; Glycerol 3-phosphate; Hydrogen Ion; LysoPA(14:0/0:0); NAD; NADH; PA(14:0/16:0); PG(16:0/16:0); PGP(14:0/16:0); Phosphate; Pyrophosphate; Tetradecanoyl-CoA ; Water

## References
PMID 16678169, PMID 21173190, PMID 22409430, PMID 18238778, PMID 16460752